# Cardiolipin Biosynthesis CL(18:3(6Z,9Z,12Z)/18:3(9Z,12Z,15Z)/18:3(9Z,12Z,15Z)/22:1(13Z)) (SMP0082055, PW083071)

Organism: Arabidopsis thaliana
Category: Metabolite Pathway / Metabolic

## Description
Cardiolipin (CL) is an important component of the inner mitochondrial membrane, and it is essential for the optimal function of numerous enzymes that are involved in mitochondrial energy metabolism (Wikipedia). Cardiolipin biosynthesis occurs mainly in the mitochondria. All membrane-localized enzymes are coloured dark green in the image. First, dihydroxyacetone phosphate (or glycerone phosphate) from glycolysis is used by the chloroplastic enzyme glycerol-3-phosphate dehydrogenase [NAD(+)] to synthesize sn-glycerol 3-phosphate. Second, the mitochondrial enzyme glycerol-3-phosphate acyltransferase esterifies an acyl-group to the sn-1 position of sn-glycerol 3-phosphate to form 1-acyl-sn-glycerol 3-phosphate (lysophosphatidic acid or LPA). Third, the enzyme 1-acyl-sn-glycerol-3-phosphate acyltransferase converts LPA into phosphatidic acid (PA or 1,2-diacyl-sn-glycerol 3-phosphate) by esterifying an acyl-group to the sn-2 position of the glycerol backbone. PA is then transferred to the inner mitochondrial membrane to continue cardiolipin synthesis. Fourth, magnesium-dependent phosphatidate cytidylyltransferase catalyzes the conversion of PA into CDP-diacylglycerol. Fifth, CDP-diacylglycerol--glycerol-3-phosphate 3-phosphatidyltransferase synthesizes phosphatidylglycerophosphate (PGP). Sixth, phosphatidylglycerophosphatase and protein-tyrosine phosphatase dephosphorylates PGP to form phosphatidylglycerol (PG). Last, cardiolipin synthase catalyzes the synthesis of cardiolipin by transferring a phosphatidyl group from a second CDP-diacylglycerol to PG. It requires a divalent metal cation cofactor.

## Reactions
1. NADH + Dihydroxyacetone phosphate + Hydrogen Ion => NAD + Glycerol 3-phosphate; enzyme: Glycerol-3-phosphate dehydrogenase [NAD(+)], chloroplastic (DHAPRD)
2. gamma-Linolenoyl-CoA + Glycerol 3-phosphate => Coenzyme A + LPA(18:3(6Z,9Z,12Z)/0:0); enzyme: glycerol-3-phosphate acyltransferase 1 (GPAT1)
3. alpha-Linolenoyl-CoA + LPA(18:3(6Z,9Z,12Z)/0:0) => Coenzyme A + PA(18:3(6Z,9Z,12Z)/18:3(9Z,12Z,15Z)); enzyme: 1-acyl-sn-glycerol-3-phosphate acyltransferase 3 (LPAT3)
4. Transport: PA(18:3(6Z,9Z,12Z)/18:3(9Z,12Z,15Z)) [Mitochondrial Outer Membrane] => PA(18:3(6Z,9Z,12Z)/18:3(9Z,12Z,15Z)) [Mitochondrial Inner Membrane]
5. Cytidine triphosphate + PA(18:3(6Z,9Z,12Z)/18:3(9Z,12Z,15Z)) => CDP-DG(18:3(6Z,9Z,12Z)/18:3(9Z,12Z,15Z)) + Pyrophosphate; enzyme: Phosphatidate cytidylyltransferase 1 (CDS1); EC 2.7.7.41
6. CDP-DG(18:3(6Z,9Z,12Z)/18:3(9Z,12Z,15Z)) + Glycerol 3-phosphate => Cytidine monophosphate + PGP(18:3(6Z,9Z,12Z)/18:3(9Z,12Z,15Z)); enzyme: CDP-diacylglycerol--glycerol-3-phosphate 3-phosphatidyltransferase 1, chloroplastic (PGP1); EC 2.7.8.5
7. Water + PGP(18:3(6Z,9Z,12Z)/18:3(9Z,12Z,15Z)) => PG(18:3(6Z,9Z,12Z)/18:3(9Z,12Z,15Z)) + Phosphate; enzyme: Putative dual specificity protein phosphatase DSP8 (AT2G35680)
8. CDP-DG(18:3(9Z,12Z,15Z)/22:1(13Z)) + PG(18:3(6Z,9Z,12Z)/18:3(9Z,12Z,15Z)) => Cytidine monophosphate + CL(18:3(6Z,9Z,12Z)/18:3(9Z,12Z,15Z)/18:3(9Z,12Z,15Z)/22:1(13Z)); enzyme: Cardiolipin synthase (CMP-forming), mitochondrial (CLS)

## Linked pathways
Glycolysis via Dihydroxyacetone phosphate

## Proteins
Cardiolipin synthase (CMP-forming), mitochondrial (CLS, Q93YW7); Phosphatidate cytidylyltransferase 1 (CDS1, O04928); 1-acyl-sn-glycerol-3-phosphate acyltransferase 3 (LPAT3, Q9SYC8); Putative dual specificity protein phosphatase DSP8 (AT2G35680, Q9ZQP1); glycerol-3-phosphate acyltransferase 1 (GPAT1, Q9SHJ5); CDP-diacylglycerol--glycerol-3-phosphate 3-phosphatidyltransferase 1, chloroplastic (PGP1, O80952); Glycerol-3-phosphate dehydrogenase [NAD(+)] 1, chloroplastic (DHAPRD, Q9SCX9)

## Metabolites
CDP-DG(18:3(6Z,9Z,12Z)/18:3(9Z,12Z,15Z)); CDP-DG(18:3(9Z,12Z,15Z)/22:1(13Z)); CL(18:3(6Z,9Z,12Z)/18:3(9Z,12Z,15Z)/18:3(9Z,12Z,15Z)/22:1(13Z)); Coenzyme A; Cytidine monophosphate; Cytidine triphosphate; Dihydroxyacetone phosphate; Glycerol 3-phosphate; Hydrogen Ion; LPA(18:3(6Z,9Z,12Z)/0:0); NAD; NADH; PA(18:3(6Z,9Z,12Z)/18:3(9Z,12Z,15Z)); PG(18:3(6Z,9Z,12Z)/18:3(9Z,12Z,15Z)); PGP(18:3(6Z,9Z,12Z)/18:3(9Z,12Z,15Z)); Phosphate; Pyrophosphate; Water; alpha-Linolenoyl-CoA; gamma-Linolenoyl-CoA

## References
PMID 22409430, PMID 22303259, PMID 9628582, PMID 27862469, PMID 14593172, PMID 12897259, PMID 11130712, PMID 14993207, PMID 9085581, PMID 12068104, PMID 10617197